# Cardiolipin Biosynthesis CL(i-12:0/a-13:0/a-17:0/i-24:0)[rac] (SMP0589167)

Organism: Rattus norvegicus
Category: Metabolite Pathway / Metabolic
Propagated by homology from SMP0356817

## Description
Cardiolipin (CL) is an important component of the inner mitochondrial membrane where it constitutes about 20% of the total lipid composition. It is essential for the optimal function of numerous enzymes that are involved in mitochondrial energy metabolism (Wikipedia). Cardiolipin biosynthesis occurs mainly in the mitochondria, but there also exists an alternative synthesis route for CDP-diacylglycerol that takes place in the endoplasmic reticulum. This second route may supplement this pathway. All membrane-localized enzymes are coloured dark green in the image. First, dihydroxyacetone phosphate (or glycerone phosphate) from glycolysis is used by the cytosolic enzyme glycerol-3-phosphate dehydrogenase [NAD(+)] to synthesize sn-glycerol 3-phosphate. Second, the mitochondrial outer membrane enzyme glycerol-3-phosphate acyltransferase esterifies an acyl-group to the sn-1 position of sn-glycerol 3-phosphate to form 1-acyl-sn-glycerol 3-phosphate (lysophosphatidic acid or LPA). Third, the enzyme 1-acyl-sn-glycerol-3-phosphate acyltransferase converts LPA into phosphatidic acid (PA or 1,2-diacyl-sn-glycerol 3-phosphate) by esterifying an acyl-group to the sn-2 position of the glycerol backbone. PA is then transferred to the inner mitochondrial membrane to continue cardiolipin synthesis. Fourth, magnesium-dependent phosphatidate cytidylyltransferase catalyzes the conversion of PA into CDP-diacylglycerol. Fifth, CDP-diacylglycerol--glycerol-3-phosphate 3-phosphatidyltransferase synthesizes phosphatidylglycerophosphate (PGP). Sixth, phosphatidylglycerophosphatase and protein-tyrosine phosphatase dephosphorylates PGP to form phosphatidylglycerol (PG). Last, cardiolipin synthase catalyzes the synthesis of cardiolipin by transferring a phosphatidyl group from a second CDP-diacylglycerol to PG. It requires a divalent metal cation cofactor.

## References
PMID 15057822, PMID 22673903, PMID 15489334, PMID 15632090